Exchange and demand reactions in Tannerella forsythia 92A2
Subsystem of EMBL GEMs Tannerella forsythia 92A2, a genome-scale metabolic model of Tannerella forsythia 92A2. It holds 141 reactions.

Boundary reactions, extracellular space, both ways: D-Glucose; H2O; 2-Dehydro-D-gluconate; H+; L-Leucine; Chloride; L-Arabinose; Acetaldehyde; Acetate; Phosphate; Adenosine; Inosine; Ammonium; Adenine; L-Malate; L-Asparagine; D-Alanine; L-Glutamine; L-Threonine; L-Arginine; Cys-Gly; N-Acetyl-D-glucosamine(anhydrous)N-Acetylmuramic acid; D Arabinose; Fe3+; L-Lysine; Ornithine; L-Aspartate; Potassium; Methanol; Butanol; Butyrate (n-C4:0); Benzoate; Calcium; Cellulose (n=6 repeating units); Choline sulfate; Magnesium; Mn2+; Co2+; Zinc; Succinate; Formate; Cold adapted KDO(2)-lipid (A); Oxalate; CMP; CO2; Cu2+; O2; L-Glutamate; Cytidine; Deoxyadenosine; Deoxyinosine; DAMP; Decanoate (n-C10:0); DCMP; Deoxycytidine; DGMP; Deoxyguanosine; DIMP; D-Lactate; Deoxyribose; D-Serine; DTMP; DUMP; Deoxyuridine; D-Galacturonate; Ethanesulfonate; Ethanol; H2; Fe2+; Enterochelin; Fe-enterobactin; D-Fructose; D-Fructuronate; L-Fucose; Fumarate; D-Galactose; Beta D-Galactose; Galactitol; D-Gluconate; D-Glucuronate; Beta-1,3/1,4-glucan (Barley, n=6, Glc beta1->3,4 Glc); Beta-1,3/1,4-glucan (Barley, n=4, Glc beta1->3,4 Glc); D-Glyceraldehyde; Glycine betaine; Glycolate; Glycerol; 4-Amino-4-deoxy-L-arabinose modified core oligosaccharide lipid A (G. metallireducens, variant 2); GMP; Guanosine; Guanine; Hydrogen sulfide; L-Histidine; 4-Hydroxyphenylacetate; Hypoxanthine; Isobutyrate; L-Idonate; L-Isoleucine; IMP; KDO(2)-lipid IV(A); Alpha L Arabinan; Lactose; KDO(2)-lipid (A); Laminaribiose; Laminarin (n=30 repeat units, beta -1,3 glc); Maltohexaose; Mannotetraose; Undecaprenyl diphosphate; Nitrite; Nitrate; Uridine; Octanoate (n-C8:0); Phthiocerol dimycocerosate A (Mtb); Propionate (n-C3:0); Phosphonate; L-Prolinylglycine; Pyruvate; UDPglucose; Sulfate; L-Tryptophan; L-Valine; Raffinose; Ribitol; Spermidine; UDPgalactose; L-Rhamnose; Salmochelin-S4-Fe-III; Salmochelin-S4; Sulfite; L Sorbose; Sucrose; D-tartrate; Thymidine; Toluene; Undecaprenyl phosphate; Uracil; Xanthosine; Xylan (4 backbone units, 1 glcur side chain); Xylotriose; D-Xylose; Xylobiose.

Boundary reactions, cytosol, leaves the system: 4-Hydroxy-benzyl alcohol.